# Cardiolipin Biosynthesis CL(18:0/18:1(9Z)/18:1(11Z)/16:1(9Z)) (SMP0093633, PW094654)

Organism: Rattus norvegicus
Category: Metabolic

## Description
Cardiolipin (CL) is an important component of the inner mitochondrial membrane where it constitutes about 20% of the total lipid composition. It is essential for the optimal function of numerous enzymes that are involved in mitochondrial energy metabolism (Wikipedia). Cardiolipin biosynthesis occurs mainly in the mitochondria, but there also exists an alternative synthesis route for CDP-diacylglycerol that takes place in the endoplasmic reticulum. This second route may supplement this pathway. All membrane-localized enzymes are coloured dark green in the image. First, dihydroxyacetone phosphate (or glycerone phosphate) from glycolysis is used by the cytosolic enzyme glycerol-3-phosphate dehydrogenase [NAD(+)] to synthesize sn-glycerol 3-phosphate. Second, the mitochondrial outer membrane enzyme glycerol-3-phosphate acyltransferase esterifies an acyl-group to the sn-1 position of sn-glycerol 3-phosphate to form 1-acyl-sn-glycerol 3-phosphate (lysophosphatidic acid or LPA). Third, the enzyme 1-acyl-sn-glycerol-3-phosphate acyltransferase converts LPA into phosphatidic acid (PA or 1,2-diacyl-sn-glycerol 3-phosphate) by esterifying an acyl-group to the sn-2 position of the glycerol backbone. PA is then transferred to the inner mitochondrial membrane to continue cardiolipin synthesis. Fourth, magnesium-dependent phosphatidate cytidylyltransferase catalyzes the conversion of PA into CDP-diacylglycerol. Fifth, CDP-diacylglycerol--glycerol-3-phosphate 3-phosphatidyltransferase synthesizes phosphatidylglycerophosphate (PGP). Sixth, phosphatidylglycerophosphatase and protein-tyrosine phosphatase dephosphorylates PGP to form phosphatidylglycerol (PG). Last, cardiolipin synthase catalyzes the synthesis of cardiolipin by transferring a phosphatidyl group from a second CDP-diacylglycerol to PG. It requires a divalent metal cation cofactor.

## Proteins
Phosphatidate cytidylyltransferase (Cds2, G3V8W2); Phosphatidylglycerophosphatase and protein-tyrosine phosphatase 1 (Ptpmt1, G3V7B6); CDP-diacylglycerol--glycerol-3-phosphate 3-phosphatidyltransferase (Pgs1, D4A5W8); Cardiolipin synthase (CMP-forming) (Crls1, Q5U2V5); Glycerol-3-phosphate dehydrogenase [NAD(+)] (Gpd1l, D3ZAP9); Glycerol-3-phosphate acyltransferase 2, mitochondrial (Gpat2, D3ZI76); 1-acylglycerol-3-phosphate O-acyltransferase 1

## Metabolites
CDP-DG(18:0/18:1(9Z)); CDP-DG(18:1(11Z)/16:1(9Z)); CL(18:0/18:1(9Z)/18:1(11Z)/16:1(9Z)); Coenzyme A; Cytidine monophosphate; Cytidine triphosphate; Dihydroxyacetone phosphate; Glycerol 3-phosphate; Hydrogen Ion; LPA(18:0/0:0); NAD; NADH; Oleoyl-CoA; PA(18:0/18:1(9Z)); PG(18:0/18:1(9Z)); PGP(18:0/18:1(9Z)); Phosphate; Pyrophosphate; Stearoyl-CoA; Water

## Reactions and transport
1. NADH + Dihydroxyacetone phosphate + Hydrogen Ion => NAD + Glycerol 3-phosphate; catalysed by Glycerol-3-phosphate dehydrogenase [NAD(+)], cytoplasmic (Gpd1l)
2. Stearoyl-CoA + Glycerol 3-phosphate => Coenzyme A + LPA(18:0/0:0); catalysed by Glycerol-3-phosphate acyltransferase 2, mitochondrial (Gpat2)
3. LPA(18:0/0:0) + Oleoyl-CoA => Coenzyme A + PA(18:0/18:1(9Z)); catalysed by 1-acylglycerol-3-phosphate O-acyltransferase 1
4. Transport: PA(18:0/18:1(9Z)) [Mitochondrial Outer Membrane] => PA(18:0/18:1(9Z)) [Mitochondrial Inner Membrane]
5. Cytidine triphosphate + PA(18:0/18:1(9Z)) => CDP-DG(18:0/18:1(9Z)) + Pyrophosphate; catalysed by Phosphatidate cytidylyltransferase (Cds2); EC 2.7.7.41
6. CDP-DG(18:0/18:1(9Z)) + Glycerol 3-phosphate => Cytidine monophosphate + PGP(18:0/18:1(9Z)); catalysed by CDP-diacylglycerol--glycerol-3-phosphate 3-phosphatidyltransferase (Pgs1); EC 2.7.8.5
7. Water + PGP(18:0/18:1(9Z)) => PG(18:0/18:1(9Z)) + Phosphate; catalysed by Phosphatidylglycerophosphatase and protein-tyrosine phosphatase 1 (Ptpmt1)
8. PG(18:0/18:1(9Z)) + CDP-DG(18:1(11Z)/16:1(9Z)) => Cytidine monophosphate + CL(18:0/18:1(9Z)/18:1(11Z)/16:1(9Z)); catalysed by Cardiolipin synthase (CMP-forming) (Crls1)

## Linked pathways
Glycolysis via Dihydroxyacetone phosphate